MD3 (SystemsBioinformatics/pub-data): Exchange (part 2 of 2)
Organism: Lactiplantibacillus plantarum WCFS1
234 reactions and 216 genes.

- Acetyl-CoA + ATP + Bicarbonate -> ADP + H+ + Malonyl CoA + Phosphate in the cytosol. Acetyl-CoA carboxylase (EC 6.4.1.2), encoded by lp_1678 and lp_0337 and lp_1679 and lp_1676. KEGG R00742; MetaNetX MNXR95219.
- Acetyl-CoA + Spermidine -> CoA + H+ + N8-Acetylspermidine in the cytosol. Spermidine acetyltransferase (N8) (EC 2.3.1.57, 2.6.1.29), encoded by lp_3252. MetaNetX MNXR104492.
- ATP + Deoxyadenosine -> ADP + DAMP + H+ in the cytosol. Deoxyadenosine kinase (EC 2.7.1.145, 2.7.1.74, 2.7.1.76), encoded by lp_1011. KEGG R02089; MetaNetX MNXR97079.
- NMN [extracellular space] -> NMN [cytosol]. NMN permease, encoded by lp_0559. MetaNetX MNXR101972.
- ATP + H+ + NMN -> NAD+ + Diphosphate in the cytosol. Nicotinamide-nucleotide adenylyltransferase (EC 2.7.7.1, 2.7.7.18), encoded by lp_1530. KEGG R00137; MetaNetX MNXR95841.
- Cytidine + GTP -> CMP + GDP + H+ in the cytosol. Cytidine kinase (GTP) (EC 2.7.1.213, 2.7.1.48), encoded by lp_1562. KEGG R00517; MetaNetX MNXR97042.
- ATP + Deoxyguanosine -> ADP + DGMP + H+ in the cytosol. Deoxyguanosine kinase (EC 2.7.1.113, 2.7.1.145, 2.7.1.74), encoded by lp_1011. KEGG R01967; MetaNetX MNXR97323.
- Isopentenyl diphosphate <-> Dimethylallyl diphosphate in the cytosol. Isopentenyl-diphosphate D-isomerase (EC 5.3.3.2), encoded by lp_1732. KEGG R01123; MetaNetX MNXR100796.
- 3-Phospho-D-glycerate + NAD+ -> 3-Phosphohydroxypyruvate + H+ + NADH in the cytosol. Phosphoglycerate dehydrogenase (EC 1.1.1.95), encoded by lp_0203 or lp_2790. KEGG R01513; MetaNetX MNXR102527.
- ATP + NAD+ -> ADP + H+ + NADP+ in the cytosol. NAD kinase (EC 2.7.1.23), encoded by lp_2222. KEGG R00104; MetaNetX MNXR101882.
- 2 Reduced glutathione + Hydrogen peroxide -> Oxidized glutathione + 2 H2O in the cytosol. Glutathione peridoxase (EC 1.11.1.9), encoded by lp_0220. KEGG R00274; MetaNetX MNXR100446. Closed in the default model.
- Cytidine + ITP -> CMP + H+ + IDP in the cytosol. ITP:cytidine 5'-phosphotransferase (EC 2.7.1.48), encoded by lp_1562. KEGG R00962; MetaNetX MNXR100885.
- 1-(5-Phosphoribosyl)-5-[(5-phosphoribosylamino)methylideneamino]imidazole-4-carboxamide <-> 5-[(5-phospho-1-deoxyribulos-1-ylamino)methylideneamino]-1-(5-phosphoribosyl)imidazole-4-carboxamide in the cytosol. 1-(5-phosphoribosyl)-5-[(5-phosphoribosylamino)methylideneamino)imidazole-4-carboxamide isomerase (EC 5.3.1.16), encoded by lp_2556. KEGG R04640; MetaNetX MNXR103169.
- 4-Carboxymuconolactone -> 5-Oxo-4,5-dihydrofuran-2-acetate + CO2 + H+ in the cytosol. 4 carboxymuconolactone decarboxylase (EC 4.1.1.44), encoded by lp_2852. KEGG R03470; MetaNetX MNXR94999.
- ATP [cytosol] + H2O [cytosol] + Maltose [extracellular space] -> ADP [cytosol] + H+ [cytosol] + Maltose [cytosol] + Phosphate [cytosol]. Maltose transport via ABC system (EC 3.6.3.19), encoded by lp_0176 and lp_0177. MetaNetX MNXR101362.
- Maltose + Phosphate <-> Beta D Glucose 1 phosphate + D-Glucose in the cytosol. Maltose phosphorylase (EC 2.4.1.8), encoded by lp_0181. KEGG R01555, R06040; MetaNetX MNXR101717.
- ATP + D-Glucose -> ADP + D-Glucose 6-phosphate + H+ in the cytosol. Hexokinase (D-glucose:ATP) (EC 2.7.1.1, 2.7.1.2), encoded by lp_1573. KEGG R00299; MetaNetX MNXR100612.
- ATP + Deoxyinosine -> ADP + DIMP C10H12N4O7P in the cytosol. Deoxyinosine kinase, encoded by lp_1011. MetaNetX MNXR97464.
- D-Alanine [extracellular space] + H+ [extracellular space] <-> D-Alanine [cytosol] + H+ [cytosol]. D-alanine transport via proton symport, encoded by lp_3339. MetaNetX MNXR97135.
- L-Alanine <-> D-Alanine in the cytosol. Alanine racemase (EC 5.1.1.1), encoded by lp_0523. KEGG R00401; MetaNetX MNXR95693.
- 0.01 Lipoteichoic acid n16 Lactis specific + 6 D-Alanine + 6 ATP -> 0.01 Lipoteichoic acid n16 with 038 ala substitutions + 6 ADP + 6 Phosphate in the cytosol. D Alanine lipoteichoic acid ligase, encoded by lp_2018 and lp_2016.
- 2 D-Alanine + ATP <-> ADP + D-Alanyl-D-alanine + H+ + Phosphate in the cytosol. D-alanine-D-alanine ligase (reversible) (EC 6.3.2.4), encoded by lp_2345. KEGG R01150; MetaNetX MNXR95678.
- ADPribose + H2O -> AMP + 2 H+ + Alpha-D-Ribose 5-phosphate in the cytosol. ADPribose diphosphatase (EC 3.6.1.13), encoded by lp_2183 or lp_1790. MetaNetX MNXR95480.
- ATP + Alpha-D-Ribose 5-phosphate <-> AMP + H+ + 5-Phospho-alpha-D-ribose 1-diphosphate in the cytosol. Phosphoribosylpyrophosphate synthetase (EC 2.7.6.1), encoded by lp_0471. MetaNetX MNXR103215.
- Guanine + 5-Phospho-alpha-D-ribose 1-diphosphate -> GMP + Diphosphate in the cytosol. Guanine phosphoribosyltransferase (EC 2.4.2.22, 2.4.2.7, 2.4.2.8), encoded by lp_0546. KEGG R01229; MetaNetX MNXR100409.
- Adenine + 5-Phospho-alpha-D-ribose 1-diphosphate -> AMP + Diphosphate in the cytosol. Adenine phosphoribosyltransferase (EC 2.4.2.7, 2.4.2.8), encoded by lp_2086. KEGG R00190; MetaNetX MNXR95482.
- Orotidine 5'-phosphate + Diphosphate <-> Orotate + 5-Phospho-alpha-D-ribose 1-diphosphate in the cytosol. Orotate phosphoribosyltransferase (EC 2.4.2.10), encoded by lp_2697. KEGG R01870; MetaNetX MNXR102231.
- (S)-Dihydroorotate + O2 <-> Hydrogen peroxide + Orotate in the cytosol. Dihydoorotic acid dehydrogenase  irreversible (EC 1.3.99.11), encoded by lp_2699. MetaNetX MNXR97426.
- 5-Phospho-alpha-D-ribose 1-diphosphate + Uracil -> Diphosphate + UMP in the cytosol. Uracil phosphoribosyltransferase (EC 2.4.2.9), encoded by lp_2374. KEGG R00966; MetaNetX MNXR105142.
- ATP + 5-Phospho-alpha-D-ribose 1-diphosphate -> Diphosphate + 1-(5-Phosphoribosyl)-ATP in the cytosol. ATP phosphoribosyltransferase (EC 2.4.2.17), encoded by lp_2560. KEGG R01071; MetaNetX MNXR96132.
- 5-Phospho-alpha-D-ribose 1-diphosphate + Xanthine -> Diphosphate + Xanthosine 5'-phosphate in the cytosol. Xanthine phosphoribosyltransferase (EC 2.4.2.22, 2.4.2.8), encoded by lp_1139. KEGG R02142; MetaNetX MNXR105243.
- H+ + Nicotinate + 5-Phospho-alpha-D-ribose 1-diphosphate -> Nicotinate D-ribonucleotide + Diphosphate in the cytosol. NAPRTase (rev) (EC 2.4.2.11), encoded by lp_0565. MetaNetX MNXR101910.
- ATP + H+ + Nicotinate D-ribonucleotide -> Deamino-NAD+ + Diphosphate in the cytosol. Nicotinate-nucleotide adenylyltransferase (EC 2.7.7.1, 2.7.7.18), encoded by lp_1530. KEGG R03005; MetaNetX MNXR101978.
- Hypoxanthine + 5-Phospho-alpha-D-ribose 1-diphosphate -> IMP + Diphosphate in the cytosol. Hypoxanthine phosphoribosyltransferase (Hypoxanthine) (EC 2.4.2.8), encoded by lp_0546. KEGG R01132; MetaNetX MNXR100752.
- Alpha-D-Ribose 5-phosphate + Uracil -> H2O + Pseudouridine 5 phosphate in the cytosol. YUMP synthetase, encoded by lp_2032 or lp_1781 or lp_1888 or lp_1076 or lp_2653 or lp_2221. MetaNetX MNXR103310.
- Alpha-D-Ribose 5-phosphate + Uracil <-> H2O + Pseudouridine 5 phosphate in the cytosol. YUMP synthetase, encoded by lp_2032 or lp_1781 or lp_1888 or lp_1076 or lp_2653 or lp_2221. MetaNetX MNXR103310.
- ATP + D-Fructose -> ADP + D-Fructose 6-phosphate + H+ in the cytosol. Hexokinase (D-fructose:ATP) (EC 2.7.1.1, 2.7.1.4), encoded by lp_3637. KEGG R00867; MetaNetX MNXR100614.
- H+ + L-Malate -> CO2 + L-Lactate in the cytosol. Malolactic enzyme, encoded by lp_1118.
- Sn-Glycero-3-phospho-1-inositol + H2O -> Glycerol 3-phosphate + H+ + Myo-Inositol in the cytosol. Glycerophosphodiester phosphodiesterase (Glycerophosphoinositol) (EC 3.1.4.44), encoded by lp_2582 or lp_1578. KEGG R01193; MetaNetX MNXR100414.
- 0.01 CDPdiacylglycerol lactis specific + Glycerol 3-phosphate <-> CMP + H+ + 0.01 Phosphatidylglycerophosphate lactis specific in the cytosol. Phosphatidylglycerol synthase lactis specific, encoded by lp_2303.
- Glycerol 3-phosphate + NADP+ <-> Dihydroxyacetone phosphate + H+ + NADPH in the cytosol. Glycerol-3-phosphate dehydrogenase (NADP) (EC 1.1.1.94), encoded by lp_0756. KEGG R00844; MetaNetX MNXR99877.
- Dihydroxyacetone phosphate + H+ + NADH <-> Glycerol 3-phosphate + NAD+ in the cytosol. Glycerol 3 phosphate dehydrogenase  NAD (EC 1.1.1.8, 1.1.1.94), encoded by lp_0756. KEGG R00842; MetaNetX MNXR99876.
- Dihydroxyacetone phosphate + H2O -> Dihydroxyacetone + Phosphate in the cytosol. Alkaline phosphatase (EC 3.1.3.-, 3.1.3.1, 3.1.3.2), encoded by lp_2232. KEGG R01010; MetaNetX MNXR95764.
- Glycerophosphoglycerol + H2O -> Glycerol 3-phosphate + Glycerol + H+ in the cytosol. Glycerophosphodiester phosphodiesterase (Glycerophosphoglycerol) (EC 3.1.4.46), encoded by lp_2582 or lp_1578. MetaNetX MNXR100413.
- ATP + Glycerol -> ADP + Glycerol 3-phosphate + H+ in the cytosol. Glycerol kinase (EC 2.7.1.30), encoded by lp_0370. KEGG R00847; MetaNetX MNXR100348.
- D-Glyceraldehyde + H+ + NADH <-> Glycerol + NAD+ in the cytosol. Alcohol dehydrogenase (glycerol) (EC 1.1.1.21, 1.1.1.72), encoded by lp_3054. KEGG R01036; MetaNetX MNXR95709.
- Glycerophosphoserine + H2O -> Glycerol 3-phosphate + H+ + L-Serine in the cytosol. Glycerophosphodiester phosphodiesterase (Glycerophosphoserine) (EC 3.1.4.46), encoded by lp_2582 or lp_1578. MetaNetX MNXR100412.
- ATP + L-Serine + TRNA(Ser) -> AMP + H+ + Diphosphate + L-Seryl-tRNA(Ser) in the cytosol. Seryl tRNA synthetase, encoded by lp_1012.
- Sn-Glycero-3-phosphoethanolamine + H2O -> Ethanolamine + Glycerol 3-phosphate + H+ in the cytosol. Glycerophosphodiester phosphodiesterase (Glycerophosphoethanolamine) (EC 3.1.4.2, 3.1.4.46), encoded by lp_2582 or lp_1578. KEGG R01470; MetaNetX MNXR100411.
- Sn-Glycero-3-phosphocholine + H2O -> Choline + Glycerol 3-phosphate + H+ in the cytosol. Glycerophosphodiester phosphodiesterase (Glycerophosphocholine) (EC 3.1.4.2, 3.1.4.46), encoded by lp_2582 or lp_1578. KEGG R01030; MetaNetX MNXR100410.
- L-Cystathionine + H2O -> 2-Oxobutanoate + L-Cysteine + Ammonium in the cytosol. Cystathionine g lyase (EC 4.4.1.1), encoded by lp_0255. KEGG R01001; MetaNetX MNXR97012.
- 2-Oxobutanoate + H+ + Pyruvate -> (S)-2-Aceto-2-hydroxybutanoate + CO2 in the cytosol. 2-aceto-2-hydroxybutanoate synthase (EC 2.2.1.6), encoded by lp_1005. KEGG R08648; MetaNetX MNXR95260.
- N6 Acetyl LL 2 6 diaminoheptanedioate + H2O + H+ -> LL-2,6-Diaminoheptanedioate + Acetate in the cytosol. Acetyl diaminopimelate deacetylase, encoded by lp_2263.
- N Formyl L methionine + H2O -> Formate + L-Methionine in the cytosol. Formylmethionine deformylase (EC 3.5.1.31), encoded by lp_2155. KEGG R00653; MetaNetX MNXR99603.
- ATP + L-Methionine + TRNA(Met) -> AMP + H+ + L-Methionyl-tRNA (Met) + Diphosphate in the cytosol. Methionyl tRNA synthetase, encoded by lp_0454.
- ATP [cytosol] + H2O [cytosol] + Diphosphate [extracellular space] -> ADP [cytosol] + H+ [cytosol] + Phosphate [cytosol] + Diphosphate [cytosol]. Diphosphate transport in via ABC system, encoded by lp_0748 and lp_0733 and lp_0749 and lp_0747 and lp_0750. MetaNetX MNXR103111.
- Phosphoenolpyruvate + Shikimate 5-phosphate <-> 5-O-(1-Carboxyvinyl)-3-phosphoshikimate + Phosphate in the cytosol. 3-phosphoshikimate 1-carboxyvinyltransferase (EC 2.5.1.19), encoded by lp_2035. KEGG R03460; MetaNetX MNXR103226.
- 5-O-(1-Carboxyvinyl)-3-phosphoshikimate -> Chorismate + Phosphate in the cytosol. Chorismate synthase (EC 4.2.3.5), encoded by lp_2037. KEGG R01714; MetaNetX MNXR96709.
- S-Adenosyl-L-methionine + L-Homocysteine -> S-Adenosyl-L-homocysteine + H+ + L-Methionine in the cytosol. Homocysteine S-methyltransferase (EC 2.1.1.-, 2.1.1.10), encoded by lp_2202. KEGG R00650; MetaNetX MNXR100577.
- H+ + 2 Pyruvate -> (S)-2-Acetolactate + CO2 in the cytosol. Acetolactate synthase (EC 2.2.1.6), encoded by lp_1005. KEGG R00226; MetaNetX MNXR95271.
- (S)-2-Acetolactate + H+ -> R Acetoin + CO2 in the cytosol. Acetolactate decarboxylase (EC 4.1.1.5), encoded by lp_2030. KEGG R02948; MetaNetX MNXR95270.
- H2O + Alpha,alpha'-Trehalose 6-phosphate -> D-Glucose 6-phosphate + D-Glucose in the cytosol. Trehalose-6-phosphate hydrolase (EC 3.2.1.122, 3.2.1.93), encoded by lp_3641. KEGG R00837, R06113; MetaNetX MNXR104925.
- ATP + GTP -> AMP + Guanosine 3'-diphosphate 5'-triphosphate + H+ in the cytosol. GTP diphosphokinase (EC 2.7.6.5), encoded by lp_1987 or lp_2223. KEGG R00429; MetaNetX MNXR100457.
- ADP [cytosol] + 3 H+ [extracellular space] + Phosphate [cytosol] <-> ATP [cytosol] + H2O [cytosol] + 2 H+ [cytosol]. ATP synthase three protons for one ATP, encoded by lp_2364 and lp_2366 and lp_2363 and lp_2368 and lp_2365.
- ATP + Cytidine -> ADP + CMP + H+ in the cytosol. ATP:cytidine 5'-phosphotransferase (EC 2.7.1.213, 2.7.1.48), encoded by lp_1562. KEGG R00513; MetaNetX MNXR97041.
- H+ [extracellular space] + L-Valine [extracellular space] <-> H+ [cytosol] + L-Valine [cytosol]. L valine reversible transport via proton symport, encoded by lp_2213. MetaNetX MNXR105188.
- 1-Pyrroline-5-carboxylate + 2 H+ + NADPH -> NADP+ + L-Proline in the cytosol. Pyrroline-5-carboxylate reductase (EC 1.5.1.2), encoded by lp_0561. KEGG R01251; MetaNetX MNXR102302.
- ATP + L-Proline + TRNA(Pro) -> AMP + H+ + Diphosphate + L-Prolyl-tRNA(Pro) in the cytosol. Prolyl tRNA synthetase, encoded by lp_2048.
- H+ + NADH + O2 -> Hydrogen peroxide + NAD+ in the cytosol. NADH oxidase (EC 1.6.3.1, 1.6.3.3), encoded by lp_3449 or lp_1925. KEGG R07171; MetaNetX MNXR102010.
- Meso-2,6-Diaminoheptanedioate + H+ -> CO2 + L-Lysine in the cytosol. Diaminopimelate decarboxylase (EC 4.1.1.20), encoded by lp_1713. KEGG R00451; MetaNetX MNXR97141.
- ATP + L-Lysine + TRNA(Lys) -> AMP + H+ + L-Lysine-tRNA (Lys) + Diphosphate in the cytosol. Lysyl tRNA synthetase, encoded by lp_0550.
- ATP [cytosol] + H2O [cytosol] + L-Methionine [extracellular space] -> ADP [cytosol] + H+ [cytosol] + L-Methionine [cytosol] + Phosphate [cytosol]. L-methionine transport via ABC system, encoded by lp_2351 and lp_2352 and lp_2350. MetaNetX MNXR101489.
- Undecaprenyl-diphospho-N-acetylmuramoyl-(N-acetylglucosamine)-L-alanyl-D-glutamyl-L-lysyl-D-alanyl-D-alanine -> Peptidoglycan + Undecaprenyl diphosphate in the cytosol. Peptidoglycan glycosyltransferase, encoded by (lp_1568 and lp_1413 and lp_1751) or (lp_1413 and lp_2200 and lp_1751).
- H2O + Diphosphate -> H+ + 2 Phosphate in the cytosol. Inorganic diphosphatase (EC 3.6.1.1), encoded by lp_1837. KEGG R00004; MetaNetX MNXR100808.
- Ethanol + NAD+ <-> Acetaldehyde + H+ + NADH in the cytosol. Alcohol dehydrogenase (ethanol) (EC 1.1.1.1, 1.1.1.71), encoded by lp_2873. KEGG R00754; MetaNetX MNXR95725.
- L-Arginine [extracellular space] + ATP [cytosol] + H2O [cytosol] -> ADP [cytosol] + L-Arginine [cytosol] + H+ [cytosol] + Phosphate [cytosol]. L-arginine transport via ABC system (EC 3.6.3.21), encoded by lp_2110. MetaNetX MNXR95952.
- ATP + Dephospho-CoA -> ADP + CoA + H+ in the cytosol. Dephospho-CoA kinase (EC 2.7.1.24), encoded by lp_1510. KEGG R00130; MetaNetX MNXR97762.
- L-Alanine [extracellular space] + H+ [extracellular space] <-> L-Alanine [cytosol] + H+ [cytosol]. L alanine reversible transport via proton symport, encoded by lp_3339. MetaNetX MNXR95704.
- L-Alanine + ATP + TRNA(Ala) -> L-Alanyl-tRNA(Ala) + AMP + H+ + Diphosphate in the cytosol. Alanyl tRNA synthetase, encoded by lp_2277.
- L-Alanine + ATP + UDP-N-acetylmuramate -> ADP + H+ + Phosphate + UDP-N-acetylmuramoyl-L-alanine in the cytosol. UDP-N-acetylmuramoyl-L-alanine synthetase (EC 6.3.2.8), encoded by lp_1462. KEGG R03193; MetaNetX MNXR105039.
- ATP + D-Glutamate + UDP-N-acetylmuramoyl-L-alanine -> ADP + H+ + Phosphate + UDP-N-acetylmuramoyl-L-alanyl-D-glutamate in the cytosol. UDP-N-acetylmuramoyl-L-alanyl-D-glutamate synthetase (EC 6.3.2.9), encoded by lp_2197. KEGG R02783; MetaNetX MNXR105038.
- 4-Amino-2-methyl-5-phosphomethylpyrimidine + ATP -> 2-Methyl-4-amino-5-hydroxymethylpyrimidine diphosphate + ADP in the cytosol. Phosphomethylpyrimidine kinase (EC 2.7.4.7), encoded by lp_0114. KEGG R04509; MetaNetX MNXR103045.
- 2-Methyl-4-amino-5-hydroxymethylpyrimidine diphosphate + 4-Methyl-5-(2-phosphoethyl)-thiazole + H+ -> Diphosphate + Thiamin monophosphate in the cytosol. Thiamine-phosphate diphosphorylase (EC 2.5.1.3), encoded by lp_0115. KEGG R03223; MetaNetX MNXR104908.
- ATP + Glutamine tRNA charged with glutamate + Ammonium -> AMP + L-Glutaminyl-tRNA(Gln) + H+ + Diphosphate in the cytosol. Glutaminyl tRNA synthetase, encoded by lp_1149 and lp_1147 and lp_1148.
- ITP + Uridine -> H+ + IDP + UMP in the cytosol. Uridine kinase (ITP:Uridine) (EC 2.7.1.48), encoded by lp_1562. KEGG R00970; MetaNetX MNXR105164.
- GTP + Uridine -> GDP + H+ + UMP in the cytosol. Uridine kinase (GTP:Uridine) (EC 2.7.1.48), encoded by lp_1562. KEGG R00968; MetaNetX MNXR105163.
- ATP + Uridine -> ADP + H+ + UMP in the cytosol. Uridine kinase  ATPUridine (EC 2.7.1.213, 2.7.1.48), encoded by lp_1562. KEGG R00964; MetaNetX MNXR105162.
- H+ + Orotidine 5'-phosphate -> CO2 + UMP in the cytosol. Orotidine-5'-phosphate decarboxylase (EC 4.1.1.23), encoded by lp_2698. KEGG R00965; MetaNetX MNXR102190.
- 3-Hydroxy-2-methylpropanoate + NAD+ -> 2-Methyl-3-oxopropanoate + H+ + NADH in the cytosol. 3 hydroxyisobutyrate dehydrogenase, encoded by lp_2548. MetaNetX MNXR100632.
- H2O + 1D-myo-Inositol 1-phosphate -> Myo-Inositol + Phosphate in the cytosol. Myo-inositol 1-phosphatase (EC 3.1.3.25), encoded by lp_2147. KEGG R01185; MetaNetX MNXR101570.
- ATP + Deoxyribose -> 2-Deoxy-D-ribose 5-phosphate + ADP + H+ in the cytosol. Deoxyribokinase (EC 2.7.1.15), encoded by lp_0500. KEGG R02750; MetaNetX MNXR97781.
- AMP + ATP <-> 2 ADP in the cytosol. Adenylate kinase (EC 2.7.4.3), encoded by lp_1058. KEGG R00127; MetaNetX MNXR95450.
- AMP + Inorganic triphosphate <-> ADP + Diphosphate in the cytosol. Adenylate kinase (Inorganic triphosphate) (EC 2.7.4.3), encoded by lp_1058. MetaNetX MNXR95451.
- 6-Phospho-beta-D-glucosyl-(1,4)-D-glucose + H2O -> D-Glucose 6-phosphate + D-Glucose in the cytosol. 6-phospho-beta-glucosidase, encoded by lp_2777 or lp_3011. MetaNetX MNXR96242.
- Alpha D galactose + ATP -> ADP + Alpha-D-Galactose 1-phosphate + H+ in the cytosol. Galactokinase, encoded by lp_3482.
- Alpha-D-Galactose 1-phosphate + H+ + UTP <-> Diphosphate + UDPgalactose in the cytosol. Galactose 1 phosphate uridylyltransferase (EC 2.7.7.10, 2.7.7.64), encoded by lp_3480. KEGG R00502; MetaNetX MNXR100014.
- GTP + Thymidine -> DTMP + GDP + H+ in the cytosol. Thymidine kinase GTPThymidine, encoded by lp_2379.
- ATP + DTMP <-> ADP + DTDP in the cytosol. DTMP kinase (EC 2.7.4.12, 2.7.4.13, 2.7.4.9), encoded by lp_0703. KEGG R02094; MetaNetX MNXR97804.
- ATP + D-Tagatose 6-phosphate -> ADP + H+ + D-Tagatose 1,6-biphosphate in the cytosol. Phosphofructokinase (EC 2.7.1.11, 2.7.1.144, 2.7.1.56), encoded by lp_2096. KEGG R03236; MetaNetX MNXR102509.
- Farnesyl diphosphate + 8 Isopentenyl diphosphate -> 8 Diphosphate + Undecaprenyl diphosphate in the cytosol. Undecaprenyl diphosphate synthase (EC 2.5.1.-, 2.5.1.31), encoded by lp_1066. MetaNetX MNXR105043.
- (S)-Dihydroorotate + NAD+ -> H+ + NADH + Orotate in the cytosol. Dihydoorotic acid dehydrogenase NAD, encoded by lp_2699. Closed in the default model.
- H2O + L-Histidinol + 2 NAD+ -> 3 H+ + L-Histidine + 2 NADH in the cytosol. Histidinol dehydrogenase (EC 1.1.1.23), encoded by lp_2559. KEGG R01158; MetaNetX MNXR100587.
- ATP + L-Histidine + TRNA(His) -> AMP + H+ + L-Histidyl-tRNA(His) + Diphosphate in the cytosol. Histidyl tRNA synthetase, encoded by lp_1981 or lp_2561.
- ATP + Deoxycytidine <-> ADP + DCMP + H+ in the cytosol. Deoxycytidine kinase (EC 2.7.1.145, 2.7.1.213, 2.7.1.74), encoded by lp_1562. KEGG R01666; MetaNetX MNXR95433.
- H+ + NADPH + Oxidized thioredoxin -> NADP+ + Reduced thioredoxin in the cytosol. Thioredoxin reductase (NADPH) (EC 1.6.4.5, 1.8.1.9), encoded by lp_0761 or lp_2585. KEGG R02016; MetaNetX MNXR104766.
- L-Homoserine + NADP+ <-> L-Aspartate 4-semialdehyde + H+ + NADPH in the cytosol. Homoserine dehydrogenase (NADPH) (EC 1.1.1.3), encoded by lp_0571. KEGG R01775; MetaNetX MNXR100734.
- L-Aspartate 4-semialdehyde + Pyruvate -> 2,3-Dihydrodipicolinate + 2 H2O + H+ in the cytosol. Dihydrodipicolinate synthase, encoded by lp_2123. MetaNetX MNXR97394.
- 2,3-Dihydrodipicolinate + H+ + NADPH -> NADP+ + 2,3,4,5-Tetrahydrodipicolinate in the cytosol. Dihydrodipicolinate reductase (NADPH) (EC 1.3.1.26), encoded by lp_1874. MetaNetX MNXR97393.
- Phosphoenolpyruvate + UDP-N-acetyl-D-glucosamine -> Phosphate + UDP-N-acetyl-3-O-(1-carboxyvinyl)-D-glucosamine in the cytosol. UDP-N-acetylglucosamine 1-carboxyvinyltransferase (EC 2.5.1.7), encoded by lp_0510 or lp_2361. KEGG R00660; MetaNetX MNXR105032.
- H+ + NADPH + UDP-N-acetyl-3-O-(1-carboxyvinyl)-D-glucosamine -> NADP+ + UDP-N-acetylmuramate in the cytosol. UDP-N-acetylenolpyruvoylglucosamine reductase (EC 1.3.1.98), encoded by lp_0814. KEGG R03192; MetaNetX MNXR105041.
- GTP + 3 H2O -> 2 5 Diamino 6 hydroxy 4 5 phosphoribosylamino pyrimidine + Formate + 2 H+ + Diphosphate in the cytosol. GTP cyclohydrolase II, encoded by lp_1437. MetaNetX MNXR100454.
- Acetoacetyl acyl carrier protein + H+ + NADPH -> 3R 3 Hydroxybutanoyl acyl carrier protein + NADP+ in the cytosol. 3R 3 Hydroxybutanoyl acyl carrier proteinNADP oxidoreductase, encoded by lp_1674.
- 3R 3 Hydroxybutanoyl acyl carrier protein -> But 2 enoyl acyl carrier protein + H2O in the cytosol. 3R 3 Hydroxybutanoyl acyl carrier protein hydro lyase, encoded by lp_1670.
- 2 H+ + 2 NADH + O2 -> 2 H2O + 2 NAD+ in the cytosol. NADH oxidase H2O forming, encoded by lp_3449 or lp_1925. Closed in the default model.
- N-Acetyl-D-glucosamine 6-phosphate + H2O -> Acetate + D-Glucosamine 6-phosphate in the cytosol. N-acetylglucosamine-6-phosphate deacetylase (EC 3.5.1.25), encoded by lp_0562. KEGG R02059; MetaNetX MNXR95528.
- H2O + Salicin 6-phosphate -> 2 Hydroxymethyl phenol + D-Glucose 6-phosphate in the cytosol. Salicin 6 phosphate glucohydrolase (EC 3.2.1.86), encoded by lp_2777. MetaNetX MNXR95104.
- ATP + Glycine + TRNA(Gly) -> AMP + Glycyl-tRNA(Gly) + H+ + Diphosphate in the cytosol. Glycyl tRNA synthetase, encoded by lp_1965 and lp_1964.
- H+ + Menaquinone 7 + NADH -> Menaquinol 7 + NAD+ in the cytosol. NADH dehydrogenase  Menaquinone 7  no proton, encoded by lp_1069. MetaNetX MNXR101871. Closed in the default model.
- 2 H+ [cytosol] + Menaquinol 7 [cytosol] + 0.5 O2 [cytosol] -> H2O [cytosol] + 2 H+ [extracellular space] + Menaquinone 7 [cytosol]. Menaquinol oxidase  71 protons, encoded by lp_1126 and lp_1129 and lp_1125 and lp_1128. MetaNetX MNXR97037. Closed in the default model.